ecModel_batch (SysBioChalmers/EnzymeConstrained_humanModels): Carnitine shuttle (peroxisomal)
Organism: Homo sapiens
18 reactions and 6 genes.

1. HMR_3027
   L-carnitine [cytosol] + malonyl-carnitin [peroxisome] => L-carnitine [peroxisome] + malonyl-carnitin [cytosol]

2. (reversible)
   L-carnitine [peroxisome] + malonyl-carnitin [cytosol] => L-carnitine [cytosol] + malonyl-carnitin [peroxisome]

3. HMR_3033
   L-carnitine [cytosol] + L-octanoylcarnitine [peroxisome] => L-carnitine [peroxisome] + L-octanoylcarnitine [cytosol]
   Genes: SLC25A20 or SLC25A29

4. (reversible)
   L-carnitine [peroxisome] + L-octanoylcarnitine [cytosol] => L-carnitine [cytosol] + L-octanoylcarnitine [peroxisome]
   Genes: SLC25A20 or SLC25A29

5. HMR_3035
   L-carnitine [cytosol] + O-propanoylcarnitine [peroxisome] => L-carnitine [peroxisome] + O-propanoylcarnitine [cytosol]
   Genes: SLC25A20 or SLC25A29

6. (reversible)
   L-carnitine [peroxisome] + O-propanoylcarnitine [cytosol] => L-carnitine [cytosol] + O-propanoylcarnitine [peroxisome]
   Genes: SLC25A20 or SLC25A29

7. (No1)
   CoA [peroxisome] + O-propanoylcarnitine [peroxisome] + 7.215e-06 prot_P43155 [extracellular] => L-carnitine [peroxisome] + propanoyl-CoA [peroxisome]
   Genes: CRAT

8. (reversible) (arm)
   L-carnitine + malonyl-CoA => pmet_HMR_3028_REV  (peroxisome)
   Genes: CPT1A or CPT1B

9. (reversible) (No1)
   0.0057438 prot_P50416 [extracellular] + pmet_HMR_3028_REV [peroxisome] => CoA [peroxisome] + malonyl-carnitin [peroxisome]
   Genes: CPT1A

10. (arm)
   CoA + malonyl-carnitin => pmet_HMR_3028  (peroxisome)
   Genes: CPT1A or CPT1B

11. (No1)
   0.0057438 prot_P50416 [extracellular] + pmet_HMR_3028 [peroxisome] => L-carnitine [peroxisome] + malonyl-CoA [peroxisome]
   Genes: CPT1A

12. (reversible) (No1)
   acetyl-CoA [peroxisome] + L-carnitine [peroxisome] + 7.215e-06 prot_P43155 [extracellular] => CoA [peroxisome] + O-acetylcarnitine [peroxisome]
   Genes: CRAT

13. (No1)
   CoA [peroxisome] + O-acetylcarnitine [peroxisome] + 7.215e-06 prot_P43155 [extracellular] => acetyl-CoA [peroxisome] + L-carnitine [peroxisome]
   Genes: CRAT

14. (reversible) (No1)
   L-carnitine [peroxisome] + octanoyl-CoA [peroxisome] + 0.00075689 prot_Q9UKG9 [extracellular] => CoA [peroxisome] + L-octanoylcarnitine [peroxisome]
   Genes: CROT

15. (No1)
   CoA [peroxisome] + L-octanoylcarnitine [peroxisome] + 0.00075689 prot_Q9UKG9 [extracellular] => L-carnitine [peroxisome] + octanoyl-CoA [peroxisome]
   Genes: CROT

16. (reversible) (No1)
   L-carnitine [peroxisome] + propanoyl-CoA [peroxisome] + 7.215e-06 prot_P43155 [extracellular] => CoA [peroxisome] + O-propanoylcarnitine [peroxisome]
   Genes: CRAT

17. (No2)
   0.0057438 prot_Q92523 [extracellular] + pmet_HMR_3028 [peroxisome] => L-carnitine [peroxisome] + malonyl-CoA [peroxisome]
   Genes: CPT1B

18. (reversible) (No2)
   0.0057438 prot_Q92523 [extracellular] + pmet_HMR_3028_REV [peroxisome] => CoA [peroxisome] + malonyl-carnitin [peroxisome]
   Genes: CPT1B

Genes: SLC25A20, SLC25A29, CPT1A, CPT1B, CRAT, CROT